blankName (saracardoso/Metabolic_Models): Propanoate metabolism
Organism: Homo sapiens
21 reactions and 45 genes.

1. MAR00153, EC 6.2.1.17, 6.2.1.1, 3.1.2.2
   ATP + CoA + propanoate → AMP + PPi + propanoyl-CoA  (cytosol)
   Genes: ACSS3 or ACSS2 or ACSS1
   Evidence: PMID 11013297, 11013297, 10843999, 11150295, 1924964, 2009071, 7341659 Closed in the default model.

2. MAR04331, EC 6.2.1.17, 6.2.1.1
   AMP + H+ + propanoyl-CoA → CoA + propinol adenylate  (cytosol)
   Genes: ACSS3 or ACSS2 or ACSS1
   Evidence: PMID 10843999, 1924964, 2009071, 2884217, 7341659 Closed in the default model.

3. MAR08078
   H2O + OAA + propanoyl-CoA → 2-methylcitrate + CoA + H+  (cytosol)

4. MAR03800, EC 1.2.7.2
   2-oxobutyrate + CoA + NAD+ → CO2 + NADH + propanoyl-CoA  (mitochondria)
   Genes: BCKDHB and DLD and DBT and BCKDHA
   Evidence: PMID 2649080, 283398, 3718468, 9381974 Closed in the default model.

5. MAR03212, EC 1.3.99.3
   FAD + propanoyl-CoA → acrylyl-CoA + FADH2  (mitochondria)
   Genes: ACAD10 or ACADM or ACADS or ACAD8 or ACAD9 or ACADSB or ACAD11

6. MAR03797, EC 6.2.1.17
   AMP + PPi + propanoyl-CoA → ATP + CoA + propanoate  (mitochondria)
   Genes: ACSS3 or ACSS2 or ACSS1
   Evidence: PMID 10843999, 11150295, 1924964, 2009071, 7341659 Closed in the default model.

7. MAR04460, EC 6.2.1.1, 6.2.1.17
   ATP + H+ + propanoate → PPi + propinol adenylate  (mitochondria)
   Genes: ACSS3 or ACSS2 or ACSS1
   Evidence: PMID 10843999, 1924964, 2009071, 2884217, 7341659 Closed in the default model.

8. Formation of 2-Methyl-3-Oxo-Valeryl Coa (MAR11486), EC 2.3.1.9
   2 propanoyl-CoA → CoA + 2-Methyl-3-Oxo-Valeryl Coenzyme A  (mitochondria)
   Genes: ACAT1 Closed in the default model.

9. Formation of 2-Methyl-3-Oxo-Valerate (MAR11487)
   H2O + 2-Methyl-3-Oxo-Valeryl Coenzyme A → CoA + H+ + 2-Methyl-3-Oxo-Valerate  (mitochondria) Closed in the default model.

10. MAR04105, EC 4.1.1.9
   H+ + malonyl-CoA → acetyl-CoA + CO2  (cytosol)
   Genes: MLYCD
   Evidence: PMID 101148, 10455107, 15003260, 4180063, 4731972, 5578610, 9869665 Closed in the default model.

11. MAR04106, EC 4.1.1.9
   H+ + malonyl-CoA → acetyl-CoA + CO2  (mitochondria)
   Genes: MLYCD
   Evidence: PMID 101148, 10455107, 15003260, 4180063, 4731972, 5578610, 9869665 Closed in the default model.

12. MAR04107, EC 4.1.1.9
   H+ + malonyl-CoA → acetyl-CoA + CO2  (peroxisome)
   Genes: MLYCD
   Evidence: PMID 101148, 10455107, 15003260, 4180063, 4731972, 5578610, 9869665 Closed in the default model.

13. MAR04459, EC 6.2.1.1, 6.2.1.17
   ATP + H+ + propanoate → PPi + propinol adenylate  (cytosol)
   Genes: ACSS3 or ACSS2 or ACSS1
   Evidence: PMID 10843999, 1924964, 2009071, 2884217, 7341659 Closed in the default model.

14. MAR04464, EC 4.1.1.4
   acetoacetate + H+ → acetone + CO2  (mitochondria)
   Evidence: PMID 4076528, 4624981, 963888 Closed in the default model.

15. MAR04741, EC 3.1.2.4
   3-hydroxypropionyl-CoA + H2O → CoA + H+ + hydracrylate  (mitochondria)
   Genes: HIBCH
   Evidence: PMID 10989434, 8188708, 8824301

16. MAR04497, EC 1.1.1.59
   hydracrylate + NAD+ → 3-oxopropanoate + H+ + NADH  (mitochondria)
   Genes: DHCR24
   Evidence: PMID 13672942

17. MAR04282, EC 1.2.1.18, 1.2.1.27
   3-oxopropanoate + CoA + NAD+ → acetyl-CoA + CO2 + NADH  (mitochondria)
   Genes: ALDH6A1
   Evidence: PMID 10989432, 1527093, 2768248, 4285894 Closed in the default model.

18. MAR09803
   2 H+ + malonyl-CoA + NADPH ⇌ H2O + NADP+ + 3-oxopropionyl-CoA  (mitochondria)

19. MAR09804, EC 1.1.1.-
   3-hydroxypropionyl-CoA + NADP+ ⇌ H+ + NADPH + 3-oxopropionyl-CoA  (mitochondria)
   Genes: HSD17B14 or HSD3B7 or DHRS2 or HTATIP2 or RDH10 or MDH1B or RDH12 or CBR4 or CTBP1 or RDH13 or BDH2 or HSD11B1L or SDR9C7 or SDR16C5 or HSD11B2 or SDR42E2 or SDR42E1 or WWOX or AKR1C1 or ADH5 or AKR1B10 or HSD17B11 or AKR1C4 or HSD17B8 or AKR1B15 or RDH14

20. Acetate Coenzyme A Ligase (ADP-Forming) (MAR11394), EC 6.2.1.13
   ATP + CoA + propanoate → ADP + Pi + propanoyl-CoA  (cytosol)
   Genes: ACSS2
   Evidence: PMID 10843999 Closed in the default model.

21. Formation of 2-Methyl-3-Hydroxy-Valerate (MAR11489)
   H+ + NADH + 2-Methyl-3-Oxo-Valerate → NAD+ + 2-Methyl-3-Hydroxy-Valerate  (cytosol) Closed in the default model.